One subsystem of output (mishakula-group/BioEMMA_article), a genome-scale metabolic model of an organism or community that the file does not name: 34 reactions and 3 genes.

1. sn-Glycerol-3-phosphate:NAD+ 2-oxidoreductase, EC 1.1.1.94
   H+ + NADH + Glycerone-phosphate → NAD + Glycerol-3-phosphate  (cytosol)
   Genes: GJPNBCKF_02173

2. sn-Glycerol-3-phosphate:NADP+ 2-oxidoreductase, EC 1.1.1.94
   H+ + NADPH + Glycerone-phosphate → NADP + Glycerol-3-phosphate  (cytosol)
   Genes: GJPNBCKF_02173

3. Acyl-CoA:2-acyl-sn-glycerol-3-phosphate O-acyltransferase, EC 2.3.1.51
   Acyl-CoA + 2-Acyl-sn-glycerol 3-phosphate → H+ + CoA + 1,2-diacyl-sn-glycerol 3-phosphate  (cytosol)
   Genes: GJPNBCKF_03507

4. CTP:phosphatidate cytidyltransferase, EC 2.7.7.41
   CTP + 1,2-diacyl-sn-glycerol 3-phosphate ⇌ PPi + H+ + CDP-diacylglycerol  (cytosol)
   Genes: GJPNBCKF_01670

5. 1-tetradecanoyl-sn-glycerol 3-phosphate O-acyltransferase (n-C12:0), EC 2.3.1.51
   H+ + Dodecanoyl-ACP + 1-dodecanoyl-sn-glycerol 3-phosphate → ACP + 1,2-didodecanoyl-sn-glycerol 3-phosphate  (cytosol)
   Genes: GJPNBCKF_03507

6. 1-tetradecanoyl-sn-glycerol 3-phosphate O-acyltransferase (n-C14:0), EC 2.3.1.51
   H+ + Myristoyl-ACP + 1-tetradecanoyl-sn-glycerol 3-phosphate ⇌ ACP + 1,2-ditetradecanoyl-sn-glycerol 3-phosphate  (cytosol)
   Genes: GJPNBCKF_03507

7. CDP-diacylglycerol synthetase (n-C14:0), EC 2.7.7.41
   CTP + 1,2-ditetradecanoyl-sn-glycerol 3-phosphate → PPi + H+ + CDP-1,2-ditetradecanoylglycerol  (cytosol)
   Genes: GJPNBCKF_01670

8. CDP-diacylglycerol synthetase (n-C12:0), EC 2.7.7.41
   CTP + 1,2-didodecanoyl-sn-glycerol 3-phosphate → PPi + H+ + CDP-1,2-didodecanoylglycerol  (cytosol)
   Genes: GJPNBCKF_01670

9. 1-tetradec-7-enoyl-sn-glycerol 3-phosphate O-acyltransferase (n-C14:1), EC 2.3.1.51
   Tetradecenoyl-ACP + 1-tetradec-7-enoyl-sn-glycerol 3-phosphate → ACP + 1,2-ditetradec-7-enoyl-sn-glycerol 3-phosphate  (cytosol)
   Genes: GJPNBCKF_03507

10. CDP-diacylglycerol synthetase (n-C14:1), EC 2.7.7.41
   CTP + 1,2-ditetradec-7-enoyl-sn-glycerol 3-phosphate → PPi + H+ + CDP-1,2-ditetradec-7-enoylglycerol  (cytosol)
   Genes: GJPNBCKF_01670

11. 1-hexadecanoyl-sn-glycerol 3-phosphate O-acyltransferase (n-C16:0), EC 2.3.1.51
   Palmitoyl-ACP + 1-hexadecanoyl-sn-glycerol 3-phosphate → ACP + 1,2-dihexadecanoyl-sn-glycerol 3-phosphate  (cytosol)
   Genes: GJPNBCKF_03507

12. CDP-diacylglycerol synthetase (n-C16:0), EC 2.7.7.41
   CTP + 1,2-dihexadecanoyl-sn-glycerol 3-phosphate → PPi + H+ + CDP-1,2-dihexadecanoylglycerol  (cytosol)
   Genes: GJPNBCKF_01670

13. 1-hexadec-7-enoyl-sn-glycerol 3-phosphate O-acyltransferase (n-C16:1), EC 2.3.1.51
   Hexadecenoyl-ACP + 1-hexadec-9-enoyl-sn-glycerol 3-phosphate → ACP + 1,2-dihexadec-9-enoyl-sn-glycerol 3-phosphate  (cytosol)
   Genes: GJPNBCKF_03507

14. CDP-diacylglycerol synthetase (n-C16:1), EC 2.7.7.41
   CTP + 1,2-dihexadec-9-enoyl-sn-glycerol 3-phosphate → PPi + H+ + CDP-1,2-dihexadec-9-enoylglycerol  (cytosol)
   Genes: GJPNBCKF_01670

15. 1-octadecanoyl-sn-glycerol 3-phosphate O-acyltransferase (n-C18:0), EC 2.3.1.51
   H+ + Octadecanoyl-ACP + 1-octadecanoyl-sn-glycerol 3-phosphate → ACP + 1,2-dioctadecanoyl-sn-glycerol 3-phosphate  (cytosol)
   Genes: GJPNBCKF_03507

16. CDP-diacylglycerol synthetase (n-C18:0), EC 2.7.7.41
   CTP + 1,2-dioctadecanoyl-sn-glycerol 3-phosphate → PPi + H+ + CDP-1,2-dioctadecanoylglycerol  (cytosol)
   Genes: GJPNBCKF_01670

17. 1-octadec-7-enoyl-sn-glycerol 3-phosphate O-acyltransferase (n-C18:1), EC 2.3.1.51
   Octadecenoyl-ACP + 1-octadec-11-enoyl-sn-glycerol 3-phosphate → ACP + 1,2-dioctadec-11-enoyl-sn-glycerol 3-phosphate  (cytosol)
   Genes: GJPNBCKF_03507

18. CDP-diacylglycerol synthetase (n-C18:1), EC 2.7.7.41
   CTP + 1,2-dioctadec-11-enoyl-sn-glycerol 3-phosphate → PPi + H+ + CDP-1,2-dioctadec-11-enoylglycerol  (cytosol)
   Genes: GJPNBCKF_01670

19. palmitoyl-1-acylglycerol-3-phosphate O-acyltransferase, EC 2.3.1.51
   Palmitoyl-CoA + 1-hexadecanoyl-sn-glycerol 3-phosphate → CoA + 1,2-dihexadecanoyl-sn-glycerol 3-phosphate  (cytosol)
   Genes: GJPNBCKF_03507

20. myristoyl-1-acylglycerol-3-phosphate O-acyltransferase, EC 2.3.1.51
   H+ + Myristoyl-CoA + 1-tetradecanoyl-sn-glycerol 3-phosphate → CoA + 1,2-ditetradecanoyl-sn-glycerol 3-phosphate  (cytosol)
   Genes: GJPNBCKF_03507

21. stearoyl-1-acylglycerol-3-phosphate O-acyltransferase, EC 2.3.1.51
   H+ + strcoa + 1-octadecanoyl-sn-glycerol 3-phosphate → CoA + 1,2-dioctadecanoyl-sn-glycerol 3-phosphate  (cytosol)
   Genes: GJPNBCKF_03507

22. isoheptadecanoyl-1-acylglycerol-3-phosphate O-acyltransferase, EC 2.3.1.51
   fa11coa + 1-isoheptadecanoyl-sn-glycerol 3-phosphate → H+ + CoA + 1,2-diisoheptadecanoyl-sn-glycerol 3-phosphate  (cytosol)
   Genes: GJPNBCKF_03507

23. isoheptadecanoyl-phosphatidate cytidylyltransferase, EC 2.7.7.41
   CTP + 1,2-diisoheptadecanoyl-sn-glycerol 3-phosphate ⇌ PPi + H+ + CDP-1,2-diisoheptadecanoylglycerol  (cytosol)
   Genes: GJPNBCKF_01670

24. anteisoheptadecanoyl-1-acylglycerol-3-phosphate O-acyltransferase, EC 2.3.1.51
   fa12coa + 1-anteisoheptadecanoyl-sn-glycerol 3-phosphate → H+ + CoA + 1,2-dianteisoheptadecanoyl-sn-glycerol 3-phosphate  (cytosol)
   Genes: GJPNBCKF_03507

25. anteisoheptadecanoyl-phosphatidate cytidylyltransferase, EC 2.7.7.41
   CTP + 1,2-dianteisoheptadecanoyl-sn-glycerol 3-phosphate ⇌ PPi + H+ + CDP-1,2-dianteisoheptadecanoylglycerol  (cytosol)
   Genes: GJPNBCKF_01670

26. isotetradecanoyl-1-acylglycerol-3-phosphate O-acyltransferase, EC 2.3.1.51
   fa1coa + 1-isotetradecanoyl-sn-glycerol 3-phosphate → H+ + CoA + 1,2-diisotetradecanoyl-sn-glycerol 3-phosphate  (cytosol)
   Genes: GJPNBCKF_03507

27. isotetradecanoyl-phosphatidate cytidylyltransferase, EC 2.7.7.41
   CTP + 1,2-diisotetradecanoyl-sn-glycerol 3-phosphate ⇌ PPi + H+ + CDP-1,2-diisotetradecanoylglycerol  (cytosol)
   Genes: GJPNBCKF_01670

28. isopentadecanoyl-1-acylglycerol-3-phosphate O-acyltransferase, EC 2.3.1.51
   fa3coa + 1-isopentadecanoyl-sn-glycerol 3-phosphate → H+ + CoA + 1,2-diisopentadecanoyl-sn-glycerol 3-phosphate  (cytosol)
   Genes: GJPNBCKF_03507

29. isopentadecanoyl-phosphatidate cytidylyltransferase, EC 2.7.7.41
   CTP + 1,2-diisopentadecanoyl-sn-glycerol 3-phosphate ⇌ PPi + H+ + CDP-1,2-diisopentadecanoylglycerol  (cytosol)
   Genes: GJPNBCKF_01670

30. anteisopentadecanoyl-1-acylglycerol-3-phosphate O-acyltransferase, EC 2.3.1.51
   fa4coa + 1-anteisopentadecanoyl-sn-glycerol 3-phosphate → H+ + CoA + 1,2-dianteisopentadecanoyl-sn-glycerol 3-phosphate  (cytosol)
   Genes: GJPNBCKF_03507

31. anteisopentadecanoyl-phosphatidate cytidylyltransferase, EC 2.7.7.41
   CTP + 1,2-dianteisopentadecanoyl-sn-glycerol 3-phosphate ⇌ PPi + H+ + CDP-1,2-dianteisopentadecanoylglycerol  (cytosol)
   Genes: GJPNBCKF_01670

32. isohexadecanoyl-1-acylglycerol-3-phosphate O-acyltransferase, EC 2.3.1.51
   fa6coa + 1-isohexadecanoyl-sn-glycerol 3-phosphate → H+ + CoA + 1,2-diisohexadecanoyl-sn-glycerol 3-phosphate  (cytosol)
   Genes: GJPNBCKF_03507

33. isohexadecanoyl-phosphatidate cytidylyltransferase, EC 2.7.7.41
   CTP + 1,2-diisohexadecanoyl-sn-glycerol 3-phosphate ⇌ PPi + H+ + CDP-1,2-diisohexadecanoylglycerol  (cytosol)
   Genes: GJPNBCKF_01670

34. CDP-2-O-(3'-hydroxy)geranyl-3-O-geranyl-sn-glycerol synthase, EC 2.7.7.41
   CTP + 2-O-(3’-hydroxy)geranyl-3-O-geranyl-sn-glycerol → PPi + CDP-2-O-(3’-hydroxy)geranyl-3-O-geranyl-sn-glycerol  (cytosol)
   Genes: GJPNBCKF_01670

Subsystem: CDP-diacylglycerol biosynthesis III